Glutathione metabolism in Salmonella enterica subsp enterica serovar Enteritidis str 596866 70
Subsystem of AGORA2 Salmonella enterica subsp enterica serovar Enteritidis str 596866 70, a genome-scale metabolic model of Salmonella enterica subsp enterica serovar Enteritidis str 596866 70, version 2.01. It holds 8 reactions and 12 genes.

1. (5-Glutamyl)-peptide:amino-acid 5-glutamyltransferase, EC 2.3.2.2
   L-3-Cyanoalanine + L-glutamate + H+ <=> gamma-Glutamyl-beta-cyanoalanine + H2O  (cytosol)
   Genes: SEEE6670_RS27950

2. (5-Glutamyl)-peptide:amino-acid 5-glutamyltransferase, EC 2.3.2.2
   L-3-Cyanoalanine + L-glutamate + 2 H+ => gamma-Glutamyl-3-aminopropiononitrile + CO2 + H2O  (cytosol)
   Genes: SEEE6670_RS27950

3. Alanyl Aminopeptidase (Cys-Gly), EC 3.4.11.1, 3.4.11.2, 3.4.11.23, 3.4.13.-, 3.4.13.18
   L-cysteinylglycine + H2O => L-cysteine + Glycine  (cytosol)
   Genes: SEEE6670_RS37770 or SEEE6670_RS28560 or SEEE6670_RS40645 or SEEE6670_RS45765 or SEEE6670_RS43300 or SEEE6670_RS26370 or (SEEE6670_RS43300 or SEEE6670_RS39690)

4. Gamma-Glutamylcysteine Synthetase, EC 6.3.2.2
   ATP + L-cysteine + L-glutamate => ADP + gamma-L-Glutamyl-L-cysteine + H+ + phosphate  (cytosol)
   Genes: SEEE6670_RS33425

5. Glutathione Synthetase, EC 6.3.2.3
   ATP + gamma-L-Glutamyl-L-cysteine + Glycine => ADP + Reduced glutathione + H+ + phosphate  (cytosol)
   Genes: SEEE6670_RS30565

6. Glutathione Peroxidase, EC 1.11.1.9
   2 Reduced glutathione + Hydrogen peroxide => Oxidized glutathione + 2 H2O  (cytosol)
   Genes: SEEE6670_RS35130

7. glutathione disulfide reductase, EC 1.8.1.7
   2 Reduced glutathione + NADP+ <=> Oxidized glutathione + H+ + NADPH  (cytosol)
   Genes: SEEE6670_RS27725

8. Gamma-glutamyltransferase, EC 2.3.2.2
   L-cysteinylglycine + L-glutamate => Reduced glutathione + H2O  (cytosol)
   Genes: SEEE6670_RS27950

Genes: SEEE6670_RS27950, SEEE6670_RS37770, SEEE6670_RS28560, SEEE6670_RS40645, SEEE6670_RS45765, SEEE6670_RS43300, SEEE6670_RS26370, SEEE6670_RS39690, SEEE6670_RS33425, SEEE6670_RS35130, SEEE6670_RS27725, SEEE6670_RS30565